One subsystem of 1263007.0 (lanl/friendlyNets), a genome-scale metabolic model of Firmicutes bacterium CAG:176: 3 reactions and 3 genes.
The model file names no subsystems; reactions are grouped by the subsystem or pathway that their identifiers have in BiGG, VMH, KEGG or MetaCyc, so a group may be only a fragment of its pathway.

- Acetoacetate + Butyryl-CoA <=> Butyrate + Acetoacetyl-CoA in the cytosol. Butanoyl-CoA:acetoacetate CoA-transferase (EC 2.8.3.9), encoded by CDA81513.1 or CDA81512.1.
- L-beta-Lysine <=> (3S,5S)-3,5-Diaminocaproate in the cytosol. (3S)-3,6-Diaminohexanoate 5,6-aminomutase (EC 5.4.3.3), encoded by CDA81511.1.
- 2-Oxo-6-aminocaproate => delta1-Piperideine-2-carboxylate + H2O + H+ in the cytosol. 6-Amino-2-oxohexanoate cyclation, no gene assigned.

Genes: CDA81513.1, CDA81512.1, CDA81511.1

Subsystem: Lysine degradation